mCADRE_iMiceBrain (BaloniLab/iMiceBrain): Valine, leucine, and isoleucine metabolism
Organism: Mus musculus
21 reactions and 35 genes.

1. 2-methylacyl-coa dehydrogenase, 2-Methylprop-2-enoyl-CoA forming, EC 1.3.99.3
   FAD + Isobutyryl Coenzyme A => FADH2 + 2-Methylprop-2-Enoyl Coenzyme A  (mitochondrion)
   Genes: Acadm or Acad8

2. (S)-3-Hydroxyisobutyryl Coenzyme A Hydro-Lyase Valine, Leucine And Isoleucine Degradation
   H2O + 2-Methylprop-2-Enoyl Coenzyme A => 3-Hydroxyisobutyryl Coenzyme A  (mitochondrion)
   Genes: Hadha and Ehhadh and Echs1

3. 3-hydroxyisobutyrate dehydrogenase, mitochondrial, EC 1.1.1.31
   NAD+ + 3-Hydroxy-2-Methylpropanoate <=> H+ + NADH + 2-Methyl-3-Oxopropanoate  (mitochondrion)
   Genes: Hibadh

4. L-3-aminoisobutyrate transaminase, mitochondrial, EC 2.6.1.40
   2-Methyl-3-Oxopropanoate + L-Glutamate <=> 2-Oxoglutarate + (S)-3-Aminoisobutyric Acid  (mitochondrion)
   Genes: Abat

5. (S)-Methylmalonate semialdehyde:NAD+ oxidoreductase Valine, leucine and isoleucine degradation EC:1.2.1.3
   H2O + NAD+ + 2-Methyl-3-Oxopropanoate <=> 2 H+ + NADH + Methylmalonate  (mitochondrion)
   Genes: Aldh3a2 or Aldh2 or Aldh1b1 or Aldh9a1 or Aldh7a1

6. 3-oxoacid CoA-transferase, EC 2.8.3.5
   Acetoacetate + Succinyl Coenzyme A => Acetoacetyl Coenzyme A + Succinate  (mitochondrion)
   Genes: Oxct1 or Oxct2b

7. 2-oxoisovalerate dehydrogenase (acylating; 4-methyl-2-oxopentaoate), mitochondrial, EC 1.2.1.25
   CoA + NAD+ + 4-Methyl-2-Oxopentanoate => CO2 + NADH + Isovaleryl Coenzyme A  (mitochondrion)
   Genes: (Dbt and Bckdhb and Bckdha and Dld) or (Dbt and Dld and Bckdhb and Bckdha)

8. Isovaleryl-coa dehydrogenase, EC 1.3.8.4, 1.3.8.7, 1.3.99.10
   FAD + Isovaleryl Coenzyme A => FADH2 + 3-Methylbut-2-Enoyl Coenzyme A  (mitochondrion)
   Genes: Ivd

9. Methylcrotonoyl-CoA carboxylase, mitochondrial, EC 6.4.1.4
   ATP + Bicarbonate + 3-Methylbut-2-Enoyl Coenzyme A => H+ + ADP + Orthophosphate + Trans-3-Methylglutaconyl Coenzyme A  (mitochondrion)
   Genes: Mccc1 and Mccc2

10. Methylglutaconyl-coa hydratase, EC 4.2.1.18
   H2O + Trans-3-Methylglutaconyl Coenzyme A <=> Hydroxymethylglutaryl Coenzyme A  (mitochondrion)
   Genes: Auh

11. 3-Methylbutanoyl Coenzyme A: (Acceptor) 2, 3-Oxidoreductase Valine, Leucine And Isoleucine Degradation
   Isovaleryl Coenzyme A + Ubiquinone-10 => 3-Methylbut-2-Enoyl Coenzyme A + Ubiquinol-10  (mitochondrion)
   Genes: Acadm or Ivd

12. 2-oxoisovalerate dehydrogenase (acylating; 3-methyl-2-oxopentanoate), mitochondrial, EC 1.2.1.25
   CoA + NAD+ + 3-Methyl-2-Oxopentanoate => CO2 + NADH + 2-Methylbutanoyl Coenzyme A  (mitochondrion)
   Genes: (Dbt and Bckdhb and Bckdha and Dld) or (Dbt and Dld and Bckdhb and Bckdha)

13. (S)-2-Methylbutanoyl Coenzyme A:Acceptor 2, 3-Oxidoreductase Valine, Leucine And Isoleucine Degradation
   2-Methylbutanoyl Coenzyme A + Ubiquinone-10 => 2-Methylcrotonoyl Coenzyme A + Ubiquinol-10  (mitochondrion)
   Genes: (Acadm and Acadsb) or (Acadsb and Acads)

14. Enoyl-coa hydratase, 3-Hydroxy-2-methylbutyryl-CoA forming, EC 4.2.1.17
   H2O + 2-Methylcrotonoyl Coenzyme A <=> (2S,3S)-3-Hydroxy-2-Methylbutanoyl Coenzyme A  (mitochondrion)
   Genes: Echs1 or (Hadha and Hadhb)

15. (2S,3S)-3-hydroxy-2-methylbutanoyl-CoA:NAD+ oxidoreductase, EC 1.1.1.178, 1.1.1.35
   NAD+ + (2S,3S)-3-Hydroxy-2-Methylbutanoyl Coenzyme A <=> H+ + NADH + 2-Methylacetoacetyl Coenzyme A  (mitochondrion)
   Genes: Hsd17b10 or Ehhadh or Hadh

16. Acetyl-CoA C-acyltransferase, EC 2.3.1.16, 2.3.1.9
   CoA + 2-Methylacetoacetyl Coenzyme A <=> Acetyl Coenzyme A + Propanoyl Coenzyme A  (mitochondrion)
   Genes: Acat1 or Hadhb or Acaa2

17. Isoleucine transaminase, EC 2.6.1.42
   2-Oxoglutarate + L-Isoleucine <=> L-Glutamate + 3-Methyl-2-Oxopentanoate  (cytoplasm)
   Genes: Bcat1

18. Formation of 2-Hydroxy-3-Methyl-Valerate
   H+ + NADH + 3-Methyl-2-Oxopentanoate <=> NAD+ + 2-Hydroxy-3-Methyl-Valerate  (cytoplasm)
   Genes: (Ldhb and Ldha) or Ldhal6b or Ldha or Ldhb or Ldhc or Uevld

19. Leucine transaminase, EC 2.6.1.42, 2.6.1.6, 2.6.1.67
   2-Oxoglutarate + L-Leucine <=> L-Glutamate + 4-Methyl-2-Oxopentanoate  (cytoplasm)
   Genes: Bcat1

20. Valine transaminase, EC 2.6.1.42, 2.6.1.6
   2-Oxoglutarate + L-Valine <=> L-Glutamate + 3-Methyl-2-Oxobutanoate  (cytoplasm)
   Genes: Bcat1

21. Formation of 2-Hydroxy-Isovalerate
   H+ + NADH + 3-Methyl-2-Oxobutanoate <=> NAD+ + 2-Hydroxy-Isovalerate  (cytoplasm)
   Genes: (Ldhb and Ldha) or Ldhal6b or Ldha or Ldhb or Ldhc or Uevld